Organism: Mus musculus
Category: Metabolic

## Summary
A triglyceride (TG, triacylglycerol, TAG, or triacylglyceride) is an ester derived from glycerol and three fatty acids. Triglycerides are the main constituents of body fat in humans and other animals, as well as vegetable fat. They are also present in the blood to enable the bidirectional transference of adipose fat and blood glucose from the liver, and are a major component of human skin oils (Wikipedia). De novo biosynthesis of triglycerides is also known as the phosphatidic acid pathway, and it is mainly associated with the liver and adipose tissue. All membrane-localized enzymes are coloured dark green in the image. First, dihydroxyacetone phosphate (or glycerone phosphate) from glycolysis is used by the cytosolic enzyme glycerol-3-phosphate dehydrogenase [NAD(+)] to synthesize sn-glycerol 3-phosphate. Second, the mitochondrial outer membrane enzyme glycerol-3-phosphate acyltransferase esterifies an acyl-group to the sn-1 position of sn-glycerol 3-phosphate to form 1-acyl-sn-glycerol 3-phosphate (lysophosphatidic acid or LPA). The next three steps are localized to the endoplasmic reticulum membrane. The enzyme 1-acyl-sn-glycerol-3-phosphate acyltransferase converts LPA into phosphatidic acid (1,2-diacyl-sn-glycerol 3-phosphate) by esterifying an acyl-group to the sn-2 position of the glycerol backbone. Next, magnesium-dependent phosphatidate phosphatase catalyzes the conversion of phosphatidic acid into diacylglycerol. Last, the enzyme diacylglycerol O-acyltransferase synthesizes triacylglycerol from diacylglycerol and a fatty acyl-CoA.

## Steps
1. NADH + Dihydroxyacetone phosphate + Hydrogen Ion => NAD + Glycerol 3-phosphate; catalyst: Glycerol-3-phosphate dehydrogenase [NAD(+)], cytoplasmic (Gpd1)
2. Glycerol 3-phosphate + cis-Vaccenoyl-CoA => Coenzyme A + LPA(18:1(11Z)/0:0); catalyst: Glycerol-3-phosphate acyltransferase 1, mitochondrial (Gpam)
3. Transport: LPA(18:1(11Z)/0:0) [Mitochondrial Outer Membrane] => LPA(18:1(11Z)/0:0) [Endoplasmic Reticulum Membrane]
4. Arachidonyl-CoA + LPA(18:1(11Z)/0:0) => Coenzyme A + PA(18:1(11Z)/20:4(5Z,8Z,11Z,14Z)); catalyst: 1-acyl-sn-glycerol-3-phosphate acyltransferase beta (Agpat2)
5. Water + PA(18:1(11Z)/20:4(5Z,8Z,11Z,14Z)) => DG(18:1(11Z)/20:4(5Z,8Z,11Z,14Z)/0:0) + Phosphate; catalyst: Phosphatidate phosphatase LPIN1 (Lpin1)
6. Docosahexaenoyl-CoA + DG(18:1(11Z)/20:4(5Z,8Z,11Z,14Z)/0:0) => Coenzyme A + TG(18:1(11Z)/20:4(5Z,8Z,11Z,14Z)/22:6(4Z,7Z,10Z,13Z,16Z,19Z)); catalyst: Diacylglycerol O-acyltransferase 1 (Dgat1)

## Linked pathways
Glycolysis via Dihydroxyacetone phosphate

## Proteins
Diacylglycerol O-acyltransferase 1 (Dgat1, Q9Z2A7); Glycerol-3-phosphate acyltransferase 1, mitochondrial (Gpam, Q61586); Phosphatidate phosphatase LPIN1 (Lpin1, Q91ZP3); 1-acyl-sn-glycerol-3-phosphate acyltransferase beta (Agpat2, Q8K3K7); Glycerol-3-phosphate dehydrogenase [NAD(+)], cytoplasmic (Gpd1, P13707)

## Metabolites
Arachidonyl-CoA; Coenzyme A; DG(18:1(11Z)/20:4(5Z,8Z,11Z,14Z)/0:0); Dihydroxyacetone phosphate; Docosahexaenoyl-CoA; Glycerol 3-phosphate; Hydrogen Ion; LPA(18:1(11Z)/0:0); NAD; NADH; PA(18:1(11Z)/20:4(5Z,8Z,11Z,14Z)); Phosphate; TG(18:1(11Z)/20:4(5Z,8Z,11Z,14Z)/22:6(4Z,7Z,10Z,13Z,16Z,19Z)); Water; cis-Vaccenoyl-CoA

Pathway: De Novo Triacylglycerol Biosynthesis TG(18:1(11Z)/20:4(5Z,8Z,11Z,14Z)/22:6(4Z,7Z,10Z,13Z,16Z,19Z)) (SMP0066304, PW067314)